16bestgem Phaeodactylum tricornutum: TCA cycle VII (acetate-producers)
Organism: Phaeodactylum tricornutum
4 reactions and 13 genes.

1. Citrate oxaloacetate-lyase ((pro-3S)-CH2COO- -> acetyl-CoA) (CITSYN-RXN)
   acetyl-CoA + H2O + oxaloacetate => citrate + CoA + H+  (cytosol)
   Genes: (PHATRDRAFT_30145) or (PHATRDRAFT_26714)

2. precursor of fumarase fumarase (FUMHYDR-RXN)
   (S)-malate <=> fumarate + H2O  (cytosol)
   Genes: (PHATRDRAFT_19708) or (PHATRDRAFT_9319) or (PHATRDRAFT_36139) or (PHATRDRAFT_39311)

3. succinate dehydrogenase flavoprotein (RXN-14971)
   an electron-transfer quinone + succinate <=> an electron-transfer quinol + fumarate  (cytosol)
   Genes: (PHATRDRAFT_30807) or (PHATR_41812) or (PHATR_18516) or (PHATRDRAFT_52539) or (PHATRDRAFT_51720)

4. IDH (ambiguous) (ISOCITDEH-RXN)
   D-threo-isocitrate + NADP+ <=> 2-oxoglutarate + CO2 + NADPH  (cytosol)
   Genes: (PHATRDRAFT_14762) or (PHATRDRAFT_45017)